Glyoxylate and dicarboxylate metabolism - Wolbachia endosymbiont of Listronotus oregonensis
KEGG pathway welo00630
Organism: Wolbachia endosymbiont of Listronotus oregonensis (Prokaryotes > Bacteria > Alphaproteobacteria > Wolbachia)
Derived from the reference map by orthology, which does not show that the pathway is active here.
Class: Metabolism > Carbohydrate metabolism

## Glyoxylate cycle (module M00012, partly present)
1. Acetyl-CoA + Oxaloacetate <=> Citrate. Citrate + CoA <=> Acetyl-CoA + H2O + Oxaloacetate (R00351, EC 2.3.3.1). Catalysed by citrate synthase: NMD99_03105.
2. Citrate <=> cis-Aconitate. Citrate <=> cis-Aconitate + H2O (R01325, EC 4.2.1.3). Catalysed by aconitate hydratase A / 2-methylisocitrate dehydratase: acnA (NMD99_02270).
3. cis-Aconitate <=> Isocitrate. Isocitrate <=> cis-Aconitate + H2O (R01900, EC 4.2.1.3). Catalysed by aconitate hydratase A / 2-methylisocitrate dehydratase: acnA.
4. Isocitrate => Glyoxylate. Reaction R00479. No gene is listed for this step.
5. Acetyl-CoA + Glyoxylate => (S)-Malate. Reaction R00472 or R00473 then R10612. No gene is listed for this step.
6. (S)-Malate <=> Oxaloacetate. (S)-Malate + NAD+ <=> Oxaloacetate + NADH + H+ (R00342, EC 1.1.1.37). Catalysed by malate dehydrogenase: mdh (NMD99_06325).

## Further reactions
Propanoyl-CoA => (S)-Methylmalonyl-CoA. ATP + Propanoyl-CoA + HCO3- <=> ADP + Orthophosphate + (S)-Methylmalonyl-CoA (R01859, EC 6.4.1.3). Catalysed by propionyl-CoA carboxylase beta subunit: NMD99_06560.
2-Phosphoglycolate => Glycolate. 2-Phosphoglycolate + H2O <=> Glycolate + Orthophosphate (R01334, EC 3.1.3.18). Catalysed by phosphoglycolate phosphatase: NMD99_05930.
Glycine => L-Serine. 5,10-Methylenetetrahydrofolate + Glycine + H2O <=> Tetrahydrofolate + L-Serine (R00945, EC 2.1.2.1). Catalysed by glycine hydroxymethyltransferase: NMD99_04030.
Glycine => Ammonia. Glycine + Tetrahydrofolate + NAD+ <=> 5,10-Methylenetetrahydrofolate + Ammonia + CO2 + NADH + H+ (R01221, EC 1.4.1.27). Catalysed by dihydrolipoyl dehydrogenase: lpdA (NMD99_00345), lpdA (NMD99_03030).
L-Glutamate => L-Glutamine. ATP + L-Glutamate + Ammonia <=> ADP + Orthophosphate + L-Glutamine (R00253, EC 6.3.1.2). Catalysed by glutamine synthetase: NMD99_03210.
